Peptide metabolism in Bacillus subtilis QB928
Subsystem of AGORA2 Bacillus subtilis QB928, a genome-scale metabolic model of Bacillus subtilis QB928, version 2.01. It holds 18 reactions and 4 genes.

- L-alanyl-L-aspartate + H2O <-> L-alanine + L-aspartate in the cytosol. Hydrolysis of L-alanyl-L-aspartate (EC 3.4.11.23), encoded by (B657_RS00865 or B657_RS04270) or B657_RS16995 or B657_RS13260. MetaNetX MNXR63966.
- L-alanyl-L-glutamine + H2O <-> L-alanine + L-glutamine in the cytosol. Hydrolysis of L-alanyl-L-glutamine (EC 3.4.11.23), encoded by (B657_RS04270 or B657_RS00865) or B657_RS16995 or B657_RS13260. MetaNetX MNXR63967.
- L-alanyl-L-glutamate + H2O <-> L-alanine + L-glutamate in the cytosol. Hydrolysis of L-alanyl-L-glutamate (EC 3.4.11.23), encoded by (B657_RS04270 or B657_RS00865) or B657_RS16995 or B657_RS13260. MetaNetX MNXR46338.
- L-alanylglycine + H2O <-> L-alanine + Glycine in the cytosol. Hydrolysis of L-alanylglycine (EC 3.4.11.23), encoded by (B657_RS00865 or B657_RS04270) or B657_RS16995 or B657_RS13260. MetaNetX MNXR63968.
- L-alanyl-L-histidine + H2O <-> L-alanine + L-histidine in the cytosol. Hydrolysis of L-alanyl-L-histidine (EC 3.4.11.23), encoded by (B657_RS00865 or B657_RS04270) or B657_RS16995 or B657_RS13260. MetaNetX MNXR63969.
- L-alanyl-L-leucine + H2O <-> L-alanine + L-leucine in the cytosol. Hydrolysis of L-alanyl-L-leucine (EC 3.4.11.23), encoded by (B657_RS04270 or B657_RS00865) or B657_RS16995 or B657_RS13260. MetaNetX MNXR14387.
- L-alanyl-L-threonine + H2O <-> L-alanine + L-threonine in the cytosol. Hydrolysis of L-alanyl-L-threonine (EC 3.4.11.23), encoded by (B657_RS00865 or B657_RS04270) or B657_RS16995 or B657_RS13260. MetaNetX MNXR80879.
- H2O + L-methionyl-L-alanine <-> L-alanine + L-methionine in the cytosol. Hydrolysis of L-methionyl-L-alanine (EC 3.4.11.23), encoded by (B657_RS04270 or B657_RS00865) or B657_RS16995 or B657_RS13260. MetaNetX MNXR80876.
- Glycyl-L-methionine + H2O <-> Glycine + L-methionine in the cytosol. Hydrolysis of Glycyl-L-methionine (EC 3.4.11.23), encoded by (B657_RS00865 or B657_RS04270) or B657_RS16995 or B657_RS13260. MetaNetX MNXR63965.
- Glycyl-L-asparagine + H2O <-> L-asparagine + Glycine in the cytosol. Hydrolysis of Glycyl-L-asparagine (EC 3.4.11.23), encoded by (B657_RS04270 or B657_RS00865) or B657_RS16995 or B657_RS13260. MetaNetX MNXR63971.
- Glycyl-L-aspartate + H2O <-> L-aspartate + Glycine in the cytosol. Hydrolysis of Glycyl-L-aspartate (EC 3.4.11.23), encoded by (B657_RS04270 or B657_RS00865) or B657_RS16995 or B657_RS13260. MetaNetX MNXR63975.
- Glycyl-L-glutamine + H2O <-> L-glutamine + Glycine in the cytosol. Hydrolysis of Glycyl-L-glutamine (EC 3.4.11.23), encoded by (B657_RS00865 or B657_RS04270) or B657_RS16995 or B657_RS13260. MetaNetX MNXR63972.
- Glycyl-L-glutamate + H2O <-> L-glutamate + Glycine in the cytosol. Hydrolysis of Glycyl-L-glutamate (EC 3.4.11.23), encoded by (B657_RS00865 or B657_RS04270) or B657_RS16995 or B657_RS13260. MetaNetX MNXR63973.
- Glycylleucine + H2O <-> Glycine + L-leucine in the cytosol. Hydrolysis of Glycylleucine (EC 3.4.11.2), encoded by (B657_RS00865 or B657_RS04270) or B657_RS16995 or B657_RS13260. MetaNetX MNXR100349.
- Glycylphenylalanine + H2O <-> Glycine + L-phenylalanine in the cytosol. Hydrolysis of Glycylphenylalanine (EC 3.4.11.2), encoded by (B657_RS00865 or B657_RS04270) or B657_RS16995 or B657_RS13260. MetaNetX MNXR100357.
- Glycylproline + H2O <-> Glycine + L-proline in the cytosol. Hydrolysis of Prolylglycine (EC 3.4.13.18), encoded by (B657_RS04270 or B657_RS00865) or B657_RS16995 or B657_RS13260. MetaNetX MNXR100360.
- Glycyl-L-tyrosine + H2O <-> Glycine + L-tyrosine in the cytosol. Hydrolysis of Glycyl-L-tyrosine (EC 3.4.11.23), encoded by (B657_RS04270 or B657_RS00865) or B657_RS16995 or B657_RS13260. MetaNetX MNXR29607.
- Gly-Cys + H2O -> L-cysteine + Glycine in the cytosol. Gly-Cys aminopeptidase, encoded by (B657_RS00865 or B657_RS04270) or B657_RS16995 or B657_RS13260. MetaNetX MNXR29604.

Genes: B657_RS00865, B657_RS04270, B657_RS16995, B657_RS13260